Galactose metabolism in Corynebacterium diphtheriae (strain HC01)
Subsystem of Path2Models BMID000000141628, a genome-scale metabolic model of Corynebacterium diphtheriae (strain HC01). It holds 16 reactions and 17 genes.
The model assigns no subsystems; reactions are grouped by the KEGG pathway of their KEGG reaction, so a group may be only a fragment of its pathway. Arrows are two-way because the pipeline did not curate directions.

1. alpha-D-Glucose 1-phosphate 1,6-phosphomutase, EC 5.4.2.10, 5.4.2.2, 5.4.2.5, 5.4.2.6, 5.4.2.8
   alpha-D-glucose 6-phosphate(2-) ⇌ alpha-D-glucose 1-phosphate(2-)  (intracellular)
   Genes: CDHC01_1793 or MetaCyc_GHQ6_1840_MONOMER
   KEGG R00959

2. UTP:alpha-D-glucose-1-phosphate uridylyltransferase, EC 2.7.7.9
   H(+) + diphosphate(3-) + UDP-D-glucose(2-) ⇌ H(+) + UTP (3-) + alpha-D-glucose 1-phosphate(2-)  (intracellular)
   Genes: CDHC01_0775 or MetaCyc_GHQ6_798_MONOMER
   KEGG R00289

3. UDP-glucose:alpha-D-galactose-1-phosphate uridylyltransferase, EC 2.7.7.12
   alpha-D-galactose 1-phosphate(2-) + UDP-D-glucose(2-) ⇌ alpha-D-glucose 1-phosphate(2-) + UDP-alpha-D-galactose  (intracellular)
   Genes: CDHC01_0923 or MetaCyc_GHQ6_947_MONOMER
   KEGG R00955

4. UDP-glucose 4-epimerase, EC 5.1.3.2
   UDP-D-glucose(2-) ⇌ UDP-alpha-D-galactose  (intracellular)
   Genes: CDHC01_1359 or MetaCyc_GHQ6_1399_MONOMER
   KEGG R00291

5. UTP:alpha-D-galactose-1-phosphate uridylyltransferase, EC 2.7.7.10
   H(+) + diphosphate(3-) + UDP-alpha-D-galactose ⇌ H(+) + UTP (3-) + alpha-D-galactose 1-phosphate(2-)  (intracellular)
   Genes: CDHC01_0923 or MetaCyc_GHQ6_947_MONOMER
   KEGG R00502

6. ATP:D-galactose 1-phosphotransferase, EC 2.7.1.6
   H(+) + alpha-D-galactose 1-phosphate(2-) + ADP ⇌ ATP + D-galactopyranose  (intracellular)
   Genes: CDHC01_0924 or CDHC01_1610
   KEGG R01092

7. UTP:D-Tagatose 6-phosphate 1-phosphotransferase, EC 2.7.1.11
   2 H(+) + D-tagatose 1,6-bisphosphate + UDP ⇌ UTP (3-) + D-tagatofuranose 6-phosphate(2-)  (intracellular)
   Genes: CDHC01_0998
   KEGG R03238

8. ATP:D-tagatose-6-phosphate 1-phosphotransferase, EC 2.7.1.11, 2.7.1.144, 2.7.1.145, 2.7.1.56
   H(+) + D-tagatose 1,6-bisphosphate + ADP ⇌ ATP + D-tagatofuranose 6-phosphate(2-)  (intracellular)
   Genes: CDHC01_0998
   KEGG R03236

9. CTP:D-Tagatose 6-phosphate 1-phosphotransferase, EC 2.7.1.11
   2 H(+) + D-tagatose 1,6-bisphosphate + CDP ⇌ CTP(3-) + D-tagatofuranose 6-phosphate(2-)  (intracellular)
   Genes: CDHC01_0998
   KEGG R03237

10. ITP:D-Tagatose 6-phosphate 1-phosphotransferase, EC 2.7.1.11
   2 H(+) + D-tagatose 1,6-bisphosphate + IDP ⇌ ITP(3-) + D-tagatofuranose 6-phosphate(2-)  (intracellular)
   Genes: CDHC01_0998
   KEGG R03239

11. UDP-D-galactopyranose furanomutase, EC 5.4.99.9
   UDP-alpha-D-galactose ⇌ UDP-alpha-D-galactofuranose  (intracellular)
   Genes: MetaCyc_GHQ6_2152_MONOMER
   KEGG R00505

12. ATP:alpha-D-glucose 6-phosphotransferase, EC 2.7.1.1, 2.7.1.2
   H(+) + alpha-D-glucose 6-phosphate(2-) + ADP ⇌ ATP + alpha-D-glucose  (intracellular)
   Genes: CDHC01_0456 or CDHC01_1556 or CDHC01_1348
   KEGG R01786

13. alpha-D-Glucose 6-phosphate phosphohydrolase, EC 3.1.3.9
   H2O + alpha-D-glucose 6-phosphate(2-) ⇌ phosphate + alpha-D-glucose  (intracellular)
   Genes: CDHC01_0456 or CDHC01_1348 or CDHC01_1556
   KEGG R01788

14. Stachyose fructohydrolase, EC 3.2.1.26
   stachyose + H2O ⇌ beta-D-fructofuranose + manninotriose  (intracellular)
   Genes: CDHC01_0897
   KEGG R03635, R06101

15. sucrose glucohydrolase, EC 3.2.1.10, 3.2.1.20, 3.2.1.26, 3.2.1.48
   sucrose + H2O ⇌ beta-D-fructofuranose + D-glucopyranose  (intracellular)
   Genes: CDHC01_0470
   KEGG R00801, R06087

16. Raffinose fructohydrolase, EC 3.2.1.26
   H2O + raffinose ⇌ melibiose + beta-D-fructofuranose  (intracellular)
   Genes: CDHC01_0897
   KEGG R02410, R06100

Genes: CDHC01_1793, MetaCyc_GHQ6_1840_MONOMER, CDHC01_0456, CDHC01_1556, CDHC01_1348, CDHC01_0775, MetaCyc_GHQ6_798_MONOMER, CDHC01_0998, CDHC01_0897, CDHC01_0470, CDHC01_1359, MetaCyc_GHQ6_1399_MONOMER, CDHC01_0923, MetaCyc_GHQ6_947_MONOMER, CDHC01_0924, CDHC01_1610, MetaCyc_GHQ6_2152_MONOMER